One subsystem of 1263052.0 (lanl/friendlyNets), a genome-scale metabolic model of Phocaeicola plebeius CAG:211: 13 reactions and 7 genes.
The model file names no subsystems; reactions are grouped by the subsystem or pathway that their identifiers have in BiGG, VMH, KEGG or MetaCyc, so a group may be only a fragment of its pathway.

1. 1-Deoxy-D-xylulose-5-phosphate isomeroreductase, EC 1.1.1.267
   2-C-methyl-D-erythritol4-phosphate + NADP ⇌ NADPH + H+ + 1-deoxy-D-xylulose5-phosphate  (cytosol)
   Genes: CCZ87700.1

2. CTP: 2-C-Methyl-D-erythritol 4-phosphate cytidylyltransferase, EC 2.7.7.60
   CTP + 2-C-methyl-D-erythritol4-phosphate → PPi + 4--cytidine5-diphospho-2-C-methyl-D-erythritol  (cytosol)
   Genes: CCZ87676.1

3. ATP:4-(Cytidine 5'-diphospho)-2-C-methyl-D-erythritol 2-phosphotransferase, EC 2.7.1.148
   4--cytidine5-diphospho-2-C-methyl-D-erythritol + ATP → ADP + H+ + 2-phospho-4--cytidine5-diphospho-2-C-methyl-D-erythritol  (cytosol)
   Genes: CCZ87441.1

4. 2-Phospho-4-(cytidine 5'-diphospho)-2-C-methyl-D-erythritol CMP-lyase (cyclizing), EC 4.6.1.12
   2-phospho-4--cytidine5-diphospho-2-C-methyl-D-erythritol ⇌ 2-C-methyl-D-erythritol2-4-cyclodiphosphate + CMP  (cytosol)
   Genes: CCZ88488.1

5. (E)-4-hydroxy-3-methylbut-2-en-1-yl-diphosphate:oxidized ferredoxinoxidoreductase (hydrating), EC 1.17.7.1
   2 H+ + 2-C-methyl-D-erythritol2-4-cyclodiphosphate + 2 Reducedferredoxin → H2O + 1-Hydroxy-2-methyl-2-butenyl 4-diphosphate + 2 Oxidizedferredoxin  (cytosol)

6. 1-hydroxy-2-methyl-2-(E)-butenyl 4-diphosphate reductase (dmpp), EC 1.17.1.2
   1-Hydroxy-2-methyl-2-butenyl 4-diphosphate + NADH + H+ → H2O + NAD + DMAPP  (cytosol)
   Genes: CCZ87242.1

7. Isopentenyl-diphosphate delta3-delta2-isomerase, EC 5.3.3.2
   Isopentenyldiphosphate ⇌ DMAPP  (cytosol)
   Genes: CCZ87188.1

8. Dimethylallyl-diphosphate:isopentenyl-diphosphate, EC 2.5.1.1
   Isopentenyldiphosphate + DMAPP → Geranyldiphosphate + PPi + H+  (cytosol)

9. Geranyl-diphosphate:isopentenyl-diphosphate geranyltrans-transferase, EC 2.5.1.10
   Isopentenyldiphosphate + Geranyldiphosphate → PPi + H+ + Farnesyldiphosphate  (cytosol)

10. trans,trans-Farnesyl-diphosphate:isopentenyl-diphosphate farnesyltranstransferase, EC 2.5.1.29
   Isopentenyldiphosphate + Farnesyldiphosphate → Geranylgeranyl diphosphate + PPi + H+  (cytosol)
   Genes: CCZ87239.1

11. (2E,6E)-farnesyl-diphosphate:isopentenyl-diphosphate farnesyltranstransferase (adding 4 isopentenyl units), EC 2.5.1.30
   4 Isopentenyldiphosphate + Farnesyldiphosphate → 4 PPi + 4 H+ + all-trans-Heptaprenyl diphosphate  (cytosol)

12. isopentenyl-diphosphate:NAD(P)+ oxidoreductase, EC 1.17.1.2
   NADPH + H+ + 1-Hydroxy-2-methyl-2-butenyl 4-diphosphate → H2O + NADP + Isopentenyldiphosphate  (cytosol)
   Genes: CCZ87242.1

13. (2E,6E)-farnesyl-diphosphate:isopentenyl-diphosphate cistransferase (adding 8 isopentenyl units), EC 2.5.1.31
   7 Isopentenyldiphosphate + trans,trans,cis-Geranylgeranyl diphosphate → 7 PPi + 7 H+ + Bactoprenyl diphosphate  (cytosol)

Subsystem: Terpenoid backbone biosynthesis